One subsystem of Path2Models BMID000000141711, a genome-scale metabolic model of Onion yellows phytoplasma (strain OY-M): 4 reactions and 6 genes.
The model assigns no subsystems; reactions are grouped by the KEGG pathway of their KEGG reaction, so a group may be only a fragment of its pathway. Arrows are two-way because the pipeline did not curate directions.

1. 1,2-diacyl-sn-glycerol 3-phosphate phosphohydrolase, EC 3.1.3.4, 3.1.3.81
   1,2-diacyl-sn-glycerol + phosphate <=> a 1,2-diacylglycerol-3-phosphate + H2O  (intracellular)
   Genes: MetaCyc_GHF5_5_MONOMER

2. acyl-CoA:1-acyl-sn-glycerol-3-phosphate 2-O-acyltransferase, EC 2.3.1.51
   a 1,2-diacylglycerol-3-phosphate + CoA <=> 1-acyl-sn-glycerol 3-phosphate + acyl-CoA  (intracellular)
   Genes: PAM_295 or MetaCyc_GHF5_310_MONOMER

3. acyl-CoA:sn-glycerol-3-phosphate 1-O-acyltransferase, EC 2.3.1.15
   CoA + 1-acyl-sn-glycerol 3-phosphate <=> acyl-CoA + sn-glycerol 3-phosphate(2-)  (intracellular)
   Genes: PAM_436 or PAM_607 or MetaCyc_GHF5_635_MONOMER

4. ATP:glycerol 3-phosphotransferase, EC 2.7.1.30
   H(+) + sn-glycerol 3-phosphate(2-) + ADP <=> ATP + alditol  (intracellular)

Genes: PAM_295, MetaCyc_GHF5_310_MONOMER, PAM_436, PAM_607, MetaCyc_GHF5_635_MONOMER, MetaCyc_GHF5_5_MONOMER

Subsystem: Glycerolipid metabolism